A KEGG organism pathway
Organism: Brucella suis bv. 1 (Prokaryotes > Bacteria > Alphaproteobacteria > Brucella) (part 1 of 8)
The steps and any description are KEGG's general ones. This genome's genes are matched to them by orthology.

Reaction sequence 1:
1. Acetyl-[acyl-carrier protein] + Malonyl-[acyl-carrier protein] <=> Acetoacetyl-[acp]. Acetyl-[acyl-carrier protein] + Malonyl-[acyl-carrier protein] <=> Acetoacetyl-[acp] + CO2 + Acyl-carrier protein (R04355, EC 2.3.1.179, 2.3.1.41). Catalysed by 3-oxoacyl-[acyl-carrier-protein] synthase I: fabB (BSS2_I2106); 3-oxoacyl-[acyl-carrier-protein] synthase II: fabF (BSS2_I0451), BSS2_I0835, BSS2_I0836.
2. Acetoacetyl-[acp] <=> (3R)-3-Hydroxybutanoyl-[acyl-carrier protein]. (3R)-3-Hydroxybutanoyl-[acyl-carrier protein] + NADP+ <=> Acetoacetyl-[acp] + NADPH + H+ (R04533, EC 1.1.1.100). Catalysed by 3-oxoacyl-[acyl-carrier protein] reductase: fabG (BSS2_I0448), fabG (BSS2_I1977), BSS2_II0029, fabG (BSS2_II0378), BSS2_II0739, fabG (BSS2_II0961).
3. (3R)-3-Hydroxybutanoyl-[acyl-carrier protein] <=> But-2-enoyl-[acyl-carrier protein]. (3R)-3-Hydroxybutanoyl-[acyl-carrier protein] <=> But-2-enoyl-[acyl-carrier protein] + H2O (R04428, EC 4.2.1.59). Catalysed by 3-hydroxyacyl-[acyl-carrier protein] dehydratase / trans-2-decenoyl-[acyl-carrier protein] isomerase: fabA (BSS2_I2107); 3-hydroxyacyl-[acyl-carrier-protein] dehydratase: fabZ (BSS2_I1121).
4. But-2-enoyl-[acyl-carrier protein] <=> Butyryl-[acp]. Butyryl-[acp] + NAD+ <=> But-2-enoyl-[acyl-carrier protein] + NADH + H+ (R04429, EC 1.3.1.9). Catalysed by enoyl-[acyl-carrier protein] reductase I: fabI-1 (BSS2_I0412), fabI-2 (BSS2_I2105). Alternatively: Butyryl-[acp] + NADP+ <=> But-2-enoyl-[acyl-carrier protein] + NADPH + H+ (R04430, EC 1.3.1.10). Catalysed by enoyl-[acyl-carrier protein] reductase I: fabI-1, fabI-2.
5. Butyryl-[acp] + Malonyl-[acyl-carrier protein] <=> 3-Oxohexanoyl-[acp]. Butyryl-[acp] + Malonyl-[acyl-carrier protein] <=> 3-Oxohexanoyl-[acp] + CO2 + Acyl-carrier protein (R04952, EC 2.3.1.179, 2.3.1.41). Catalysed by 3-oxoacyl-[acyl-carrier-protein] synthase I: fabB; 3-oxoacyl-[acyl-carrier-protein] synthase II: fabF, BSS2_I0835, BSS2_I0836.
6. 3-Oxohexanoyl-[acp] <=> (3R)-3-Hydroxyhexanoyl-[acyl-carrier protein]. (3R)-3-Hydroxyhexanoyl-[acyl-carrier protein] + NADP+ <=> 3-Oxohexanoyl-[acp] + NADPH + H+ (R04953, EC 1.1.1.100). Catalysed by 3-oxoacyl-[acyl-carrier protein] reductase: fabG, BSS2_II0029, BSS2_II0739.
7. (3R)-3-Hydroxyhexanoyl-[acyl-carrier protein] <=> trans-Hex-2-enoyl-[acp]. (3R)-3-Hydroxyhexanoyl-[acyl-carrier protein] <=> trans-Hex-2-enoyl-[acp] + H2O (R04954, EC 4.2.1.59). Catalysed by 3-hydroxyacyl-[acyl-carrier protein] dehydratase / trans-2-decenoyl-[acyl-carrier protein] isomerase: fabA; 3-hydroxyacyl-[acyl-carrier-protein] dehydratase: fabZ.
8. trans-Hex-2-enoyl-[acp] <=> Hexanoyl-[acp]. Hexanoyl-[acp] + NAD+ <=> trans-Hex-2-enoyl-[acp] + NADH + H+ (R04955, EC 1.3.1.9). Catalysed by enoyl-[acyl-carrier protein] reductase I: fabI-1, fabI-2. Alternatively: Hexanoyl-[acp] + NADP+ <=> trans-Hex-2-enoyl-[acp] + NADPH + H+ (R04956, EC 1.3.1.10). Catalysed by enoyl-[acyl-carrier protein] reductase I: fabI-1, fabI-2.
9. Hexanoyl-[acp] + Malonyl-[acyl-carrier protein] <=> 3-Oxooctanoyl-[acp]. Hexanoyl-[acp] + Malonyl-[acyl-carrier protein] <=> 3-Oxooctanoyl-[acp] + CO2 + Acyl-carrier protein (R04957, EC 2.3.1.179, 2.3.1.41). Catalysed by 3-oxoacyl-[acyl-carrier-protein] synthase I: fabB; 3-oxoacyl-[acyl-carrier-protein] synthase II: fabF, BSS2_I0835, BSS2_I0836.
10. 3-Oxooctanoyl-[acp] <=> (3R)-3-Hydroxyoctanoyl-[acyl-carrier protein]. (3R)-3-Hydroxyoctanoyl-[acyl-carrier protein] + NADP+ <=> 3-Oxooctanoyl-[acp] + NADPH + H+ (R04536, EC 1.1.1.100). Catalysed by 3-oxoacyl-[acyl-carrier protein] reductase: fabG, BSS2_II0029, BSS2_II0739.
11. (3R)-3-Hydroxyoctanoyl-[acyl-carrier protein] <=> trans-Oct-2-enoyl-[acp]. (3R)-3-Hydroxyoctanoyl-[acyl-carrier protein] <=> trans-Oct-2-enoyl-[acp] + H2O (R04537, EC 4.2.1.59). Catalysed by 3-hydroxyacyl-[acyl-carrier protein] dehydratase / trans-2-decenoyl-[acyl-carrier protein] isomerase: fabA; 3-hydroxyacyl-[acyl-carrier-protein] dehydratase: fabZ.
12. trans-Oct-2-enoyl-[acp] <=> Octanoyl-[acp]. Octanoyl-[acp] + NAD+ <=> trans-Oct-2-enoyl-[acp] + NADH + H+ (R04958, EC 1.3.1.9). Catalysed by enoyl-[acyl-carrier protein] reductase I: fabI-1, fabI-2. Alternatively: Octanoyl-[acp] + NADP+ <=> trans-Oct-2-enoyl-[acp] + NADPH + H+ (R04959, EC 1.3.1.10). Catalysed by enoyl-[acyl-carrier protein] reductase I: fabI-1, fabI-2.
13. Octanoyl-[acp] + Malonyl-[acyl-carrier protein] <=> 3-Oxodecanoyl-[acp]. Octanoyl-[acp] + Malonyl-[acyl-carrier protein] <=> 3-Oxodecanoyl-[acp] + CO2 + Acyl-carrier protein (R04960, EC 2.3.1.179, 2.3.1.41). Catalysed by 3-oxoacyl-[acyl-carrier-protein] synthase I: fabB; 3-oxoacyl-[acyl-carrier-protein] synthase II: fabF, BSS2_I0835, BSS2_I0836.
14. 3-Oxodecanoyl-[acp] <=> (3R)-3-Hydroxydecanoyl-[acyl-carrier protein]. (3R)-3-Hydroxydecanoyl-[acyl-carrier protein] + NADP+ <=> 3-Oxodecanoyl-[acp] + NADPH (R04534, EC 1.1.1.100). Catalysed by 3-oxoacyl-[acyl-carrier protein] reductase: fabG, BSS2_II0029, BSS2_II0739.
15. (3R)-3-Hydroxydecanoyl-[acyl-carrier protein] <=> trans-Dec-2-enoyl-[acp]. (3R)-3-Hydroxydecanoyl-[acyl-carrier protein] <=> trans-Dec-2-enoyl-[acp] + H2O (R04535, EC 4.2.1.59). Catalysed by 3-hydroxyacyl-[acyl-carrier protein] dehydratase / trans-2-decenoyl-[acyl-carrier protein] isomerase: fabA; 3-hydroxyacyl-[acyl-carrier-protein] dehydratase: fabZ.
16. trans-Dec-2-enoyl-[acp] <=> Decanoyl-[acp]. Decanoyl-[acp] + NAD+ <=> trans-Dec-2-enoyl-[acp] + NADH + H+ (R04961, EC 1.3.1.9). Catalysed by enoyl-[acyl-carrier protein] reductase I: fabI-1, fabI-2. Alternatively: Decanoyl-[acp] + NADP+ <=> trans-Dec-2-enoyl-[acp] + NADPH + H+ (R04962, EC 1.3.1.10). Catalysed by enoyl-[acyl-carrier protein] reductase I: fabI-1, fabI-2.
17. Decanoyl-[acp] + Malonyl-[acyl-carrier protein] <=> 3-Oxododecanoyl-[acp]. Decanoyl-[acp] + Malonyl-[acyl-carrier protein] <=> 3-Oxododecanoyl-[acp] + CO2 + Acyl-carrier protein (R04963, EC 2.3.1.179, 2.3.1.41). Catalysed by 3-oxoacyl-[acyl-carrier-protein] synthase I: fabB; 3-oxoacyl-[acyl-carrier-protein] synthase II: fabF, BSS2_I0835, BSS2_I0836.
18. 3-Oxododecanoyl-[acp] <=> (3R)-3-Hydroxydodecanoyl-[acyl-carrier protein]. (3R)-3-Hydroxydodecanoyl-[acyl-carrier protein] + NADP+ <=> 3-Oxododecanoyl-[acp] + NADPH + H+ (R04964, EC 1.1.1.100). Catalysed by 3-oxoacyl-[acyl-carrier protein] reductase: fabG, BSS2_II0029, BSS2_II0739.
19. (3R)-3-Hydroxydodecanoyl-[acyl-carrier protein] <=> trans-Dodec-2-enoyl-[acp]. (3R)-3-Hydroxydodecanoyl-[acyl-carrier protein] <=> trans-Dodec-2-enoyl-[acp] + H2O (R04965, EC 4.2.1.59). Catalysed by 3-hydroxyacyl-[acyl-carrier protein] dehydratase / trans-2-decenoyl-[acyl-carrier protein] isomerase: fabA; 3-hydroxyacyl-[acyl-carrier-protein] dehydratase: fabZ.
20. trans-Dodec-2-enoyl-[acp] <=> Dodecanoyl-[acyl-carrier protein]. Dodecanoyl-[acyl-carrier protein] + NAD+ <=> trans-Dodec-2-enoyl-[acp] + NADH + H+ (R04724, EC 1.3.1.9). Catalysed by enoyl-[acyl-carrier protein] reductase I: fabI-1, fabI-2. Alternatively: Dodecanoyl-[acyl-carrier protein] + NADP+ <=> trans-Dodec-2-enoyl-[acp] + NADPH + H+ (R04725, EC 1.3.1.10). Catalysed by enoyl-[acyl-carrier protein] reductase I: fabI-1, fabI-2.
21. Dodecanoyl-[acyl-carrier protein] + Malonyl-[acyl-carrier protein] <=> 3-Oxotetradecanoyl-[acp]. Dodecanoyl-[acyl-carrier protein] + Malonyl-[acyl-carrier protein] <=> 3-Oxotetradecanoyl-[acp] + CO2 + Acyl-carrier protein (R04726, EC 2.3.1.179, 2.3.1.41). Catalysed by 3-oxoacyl-[acyl-carrier-protein] synthase I: fabB; 3-oxoacyl-[acyl-carrier-protein] synthase II: fabF, BSS2_I0835, BSS2_I0836.
22. 3-Oxotetradecanoyl-[acp] <=> (3R)-3-Hydroxytetradecanoyl-[acyl-carrier protein]. (3R)-3-Hydroxytetradecanoyl-[acyl-carrier protein] + NADP+ <=> 3-Oxotetradecanoyl-[acp] + NADPH + H+ (R04566, EC 1.1.1.100). Catalysed by 3-oxoacyl-[acyl-carrier protein] reductase: fabG, BSS2_II0029, BSS2_II0739.
23. (3R)-3-Hydroxytetradecanoyl-[acyl-carrier protein] <=> trans-Tetradec-2-enoyl-[acp]. (3R)-3-Hydroxytetradecanoyl-[acyl-carrier protein] <=> trans-Tetradec-2-enoyl-[acp] + H2O (R04568, EC 4.2.1.59). Catalysed by 3-hydroxyacyl-[acyl-carrier protein] dehydratase / trans-2-decenoyl-[acyl-carrier protein] isomerase: fabA; 3-hydroxyacyl-[acyl-carrier-protein] dehydratase: fabZ.
24. trans-Tetradec-2-enoyl-[acp] <=> Tetradecanoyl-[acp]. Tetradecanoyl-[acp] + NAD+ <=> trans-Tetradec-2-enoyl-[acp] + NADH + H+ (R04966, EC 1.3.1.9). Catalysed by enoyl-[acyl-carrier protein] reductase I: fabI-1, fabI-2. Alternatively: Tetradecanoyl-[acp] + NADP+ <=> trans-Tetradec-2-enoyl-[acp] + NADPH + H+ (R04967, EC 1.3.1.10). Catalysed by enoyl-[acyl-carrier protein] reductase I: fabI-1, fabI-2.
25. Tetradecanoyl-[acp] + Malonyl-[acyl-carrier protein] <=> 3-Oxohexadecanoyl-[acp]. Tetradecanoyl-[acp] + Malonyl-[acyl-carrier protein] <=> 3-Oxohexadecanoyl-[acp] + CO2 + Acyl-carrier protein (R04968, EC 2.3.1.179, 2.3.1.41). Catalysed by 3-oxoacyl-[acyl-carrier-protein] synthase I: fabB; 3-oxoacyl-[acyl-carrier-protein] synthase II: fabF, BSS2_I0835, BSS2_I0836.
26. 3-Oxohexadecanoyl-[acp] <=> (3R)-3-Hydroxypalmitoyl-[acyl-carrier protein]. (3R)-3-Hydroxypalmitoyl-[acyl-carrier protein] + NADP+ <=> 3-Oxohexadecanoyl-[acp] + NADPH + H+ (R04543, EC 1.1.1.100). Catalysed by 3-oxoacyl-[acyl-carrier protein] reductase: fabG, BSS2_II0029, BSS2_II0739.
27. (3R)-3-Hydroxypalmitoyl-[acyl-carrier protein] <=> trans-Hexadec-2-enoyl-[acp]. (3R)-3-Hydroxypalmitoyl-[acyl-carrier protein] <=> trans-Hexadec-2-enoyl-[acp] + H2O (R04544, EC 4.2.1.59). Catalysed by 3-hydroxyacyl-[acyl-carrier protein] dehydratase / trans-2-decenoyl-[acyl-carrier protein] isomerase: fabA; 3-hydroxyacyl-[acyl-carrier-protein] dehydratase: fabZ.
28. trans-Hexadec-2-enoyl-[acp] <=> Hexadecanoyl-[acp]. Hexadecanoyl-[acp] + NAD+ <=> trans-Hexadec-2-enoyl-[acp] + NADH + H+ (R04969, EC 1.3.1.9). Catalysed by enoyl-[acyl-carrier protein] reductase I: fabI-1, fabI-2. Alternatively: Hexadecanoyl-[acp] + NADP+ <=> trans-Hexadec-2-enoyl-[acp] + NADPH + H+ (R04970, EC 1.3.1.10). Catalysed by enoyl-[acyl-carrier protein] reductase I: fabI-1, fabI-2.

Reaction sequence 2:
1. Acetyl-CoA + Oxaloacetate <=> Citrate. Citrate + CoA <=> Acetyl-CoA + H2O + Oxaloacetate (R00351, EC 2.3.3.1). Catalysed by citrate synthase: gltA (BSS2_I1117).
2. Citrate <=> Isocitrate. Citrate <=> cis-Aconitate + H2O (R01325, EC 4.2.1.3). Catalysed by aconitate hydratase: acnA (BSS2_I0091). Then: Isocitrate <=> cis-Aconitate + H2O (R01900, EC 4.2.1.3). Catalysed by aconitate hydratase: acnA. Alternatively: Citrate <=> Isocitrate (R01324, EC 4.2.1.3). Catalysed by aconitate hydratase: acnA.
3. Isocitrate <=> 2-Oxoglutarate. Isocitrate + NADP+ <=> Oxalosuccinate + NADPH + H+ (R01899, EC 1.1.1.42). Catalysed by isocitrate dehydrogenase: BSS2_I1167. Then: Oxalosuccinate <=> 2-Oxoglutarate + CO2 (R00268, EC 1.1.1.42). Catalysed by isocitrate dehydrogenase: BSS2_I1167. Alternatively: Isocitrate + NADP+ <=> 2-Oxoglutarate + CO2 + NADPH + H+ (R00267, EC 1.1.1.42). Catalysed by isocitrate dehydrogenase: BSS2_I1167.
4. 2-Oxoglutarate + Enzyme N6-(lipoyl)lysine => [Dihydrolipoyllysine-residue succinyltransferase] S-succinyldihydrolipoyllysine. 2-Oxoglutarate + Thiamin diphosphate <=> 3-Carboxy-1-hydroxypropyl-ThPP + CO2 (R00621, EC 1.2.4.2). Catalysed by 2-oxoglutarate dehydrogenase E1 component: sucA (BSS2_I1859). Then: 3-Carboxy-1-hydroxypropyl-ThPP + Enzyme N6-(lipoyl)lysine <=> [Dihydrolipoyllysine-residue succinyltransferase] S-succinyldihydrolipoyllysine + Thiamin diphosphate (R03316, EC 1.2.4.2). Catalysed by 2-oxoglutarate dehydrogenase E1 component: sucA. Alternatively: 2-Oxoglutarate + Enzyme N6-(lipoyl)lysine <=> [Dihydrolipoyllysine-residue succinyltransferase] S-succinyldihydrolipoyllysine + CO2 (R01700, EC 1.2.4.2). Catalysed by 2-oxoglutarate dehydrogenase E1 component: sucA.
5. [Dihydrolipoyllysine-residue succinyltransferase] S-succinyldihydrolipoyllysine => Succinyl-CoA + Enzyme N6-(dihydrolipoyl)lysine. Succinyl-CoA + Enzyme N6-(dihydrolipoyl)lysine <=> CoA + [Dihydrolipoyllysine-residue succinyltransferase] S-succinyldihydrolipoyllysine (R02570, EC 2.3.1.61). Catalysed by 2-oxoglutarate dehydrogenase E2 component (dihydrolipoamide succinyltransferase): sucB (BSS2_I1858).
6. Enzyme N6-(dihydrolipoyl)lysine <=> Enzyme N6-(lipoyl)lysine. Enzyme N6-(dihydrolipoyl)lysine + NAD+ <=> Enzyme N6-(lipoyl)lysine + NADH + H+ (R07618, EC 1.8.1.4). Catalysed by dihydrolipoyl dehydrogenase: lpdA-1 (BSS2_I1095), lpdA-2 (BSS2_I1854), lpdA-3 (BSS2_II0502).
7. Succinyl-CoA <=> Succinate. ATP + Succinate + CoA <=> ADP + Orthophosphate + Succinyl-CoA (R00405, EC 6.2.1.5). Catalysed by succinyl-CoA synthetase alpha subunit: sucD (BSS2_I1861); succinyl-CoA synthetase beta subunit: sucC (BSS2_I1862). Alternatively: Succinyl-CoA + Acetate <=> Acetyl-CoA + Succinate (R10343, EC 2.8.3.18). Catalysed by succinyl-CoA:acetate CoA-transferase: BSS2_I1030.
8. Succinate <=> Fumarate. Quinone + Succinate <=> Hydroquinone + Fumarate (R02164, EC 1.3.5.1). Catalysed by succinate dehydrogenase flavoprotein subunit: sdhA (BSS2_I1839); succinate dehydrogenase iron-sulfur subunit: sdhB (BSS2_I1838); succinate dehydrogenase cytochrome b subunit: sdhC (BSS2_I1841); succinate dehydrogenase membrane anchor subunit: BSS2_I1840.
9. Fumarate <=> (S)-Malate. (S)-Malate <=> Fumarate + H2O (R01082, EC 4.2.1.2). Catalysed by fumarate hydratase, class I: fumB (BSS2_I0938); fumarate hydratase, class II: fumC (BSS2_II0181).
10. (S)-Malate <=> Oxaloacetate. (S)-Malate + NAD+ <=> Oxaloacetate + NADH + H+ (R00342, EC 1.1.1.37). Catalysed by malate dehydrogenase: mdh (BSS2_I1863).

Reaction sequence 3 (genes listed for only part of it):
1. GTP <=> Formamidopyrimidine nucleoside triphosphate. GTP + H2O <=> Formamidopyrimidine nucleoside triphosphate (R00428, EC 3.5.4.16). Catalysed by GTP cyclohydrolase IA: folE (BSS2_I1047).
2. Formamidopyrimidine nucleoside triphosphate <=> 2,5-Diaminopyrimidine nucleoside triphosphate. Formamidopyrimidine nucleoside triphosphate + H2O <=> 2,5-Diaminopyrimidine nucleoside triphosphate + Formate (R05046, EC 3.5.4.16). Catalysed by GTP cyclohydrolase IA: folE.
3. 2,5-Diaminopyrimidine nucleoside triphosphate <=> 2,5-Diamino-6-(5'-triphosphoryl-3',4'-trihydroxy-2'-oxopentyl)-amino-4-oxopyrimidine (R05048, EC 3.5.4.16). Catalysed by GTP cyclohydrolase IA: folE.
4. 2,5-Diamino-6-(5'-triphosphoryl-3',4'-trihydroxy-2'-oxopentyl)-amino-4-oxopyrimidine <=> 7,8-Dihydroneopterin 3'-triphosphate. 7,8-Dihydroneopterin 3'-triphosphate + H2O <=> 2,5-Diamino-6-(5'-triphosphoryl-3',4'-trihydroxy-2'-oxopentyl)-amino-4-oxopyrimidine (R04639, EC 3.5.4.16). Catalysed by GTP cyclohydrolase IA: folE.
5. 7,8-Dihydroneopterin 3'-triphosphate <=> Dihydroneopterin phosphate. Reaction R04638. No gene is listed for this step.
6. Dihydroneopterin phosphate <=> 7,8-Dihydroneopterin. Reaction R04621. No gene is listed for this step.
- Alternative to steps 5-6: 7,8-Dihydroneopterin 3'-triphosphate <=> 7,8-Dihydroneopterin. 7,8-Dihydroneopterin 3'-triphosphate + 3 H2O <=> 7,8-Dihydroneopterin + 3 Orthophosphate (R04620, EC 3.1.3.1). Catalysed by alkaline phosphatase: phoA (BSS2_I1168).
7. 7,8-Dihydroneopterin <=> 6-(Hydroxymethyl)-7,8-dihydropterin. 7,8-Dihydroneopterin <=> Glycolaldehyde + 6-(Hydroxymethyl)-7,8-dihydropterin (R03504, EC 4.1.2.25). Catalysed by 7,8-dihydroneopterin aldolase/epimerase/oxygenase: folB (BSS2_I1003).
8. 6-(Hydroxymethyl)-7,8-dihydropterin <=> 6-Hydroxymethyl-7,8-dihydropterin diphosphate. ATP + 6-(Hydroxymethyl)-7,8-dihydropterin <=> AMP + 6-Hydroxymethyl-7,8-dihydropterin diphosphate (R03503, EC 2.7.6.3). Catalysed by 2-amino-4-hydroxy-6-hydroxymethyldihydropteridine diphosphokinase: folK (BSS2_I1004).
9. From the product of step 7: 6-(Hydroxymethyl)-7,8-dihydropterin <=> Dihydropteroate. 6-(Hydroxymethyl)-7,8-dihydropterin + 4-Aminobenzoate <=> Dihydropteroate + H2O (R03066, EC 2.5.1.15). Catalysed by dihydropteroate synthase: folP (BSS2_I1002).
10. From the product of step 8: 6-Hydroxymethyl-7,8-dihydropterin diphosphate <=> Dihydropteroate. 6-Hydroxymethyl-7,8-dihydropterin diphosphate + 4-Aminobenzoate <=> Diphosphate + Dihydropteroate (R03067, EC 2.5.1.15). Catalysed by dihydropteroate synthase: folP.
11. Dihydropteroate <=> Dihydrofolate. ATP + Dihydropteroate + L-Glutamate <=> ADP + Orthophosphate + Dihydrofolate (R02237, EC 6.3.2.12, 6.3.2.17). Catalysed by dihydrofolate synthase / folylpolyglutamate synthase: folC (BSS2_I2040).
12. Dihydrofolate <=> Tetrahydrofolate. Tetrahydrofolate + NAD+ <=> Dihydrofolate + NADH + H+ (R00936, EC 1.5.1.3). Catalysed by dihydrofolate reductase: folA (BSS2_I1358). Alternatively: Tetrahydrofolate + NADP+ <=> Dihydrofolate + NADPH + H+ (R00939, EC 1.5.1.3). Catalysed by dihydrofolate reductase: folA.

Reaction sequence 4:
1. beta-D-Glucose 6-phosphate <=> D-Glucono-1,5-lactone 6-phosphate. beta-D-Glucose 6-phosphate + NADP+ <=> D-Glucono-1,5-lactone 6-phosphate + NADPH + H+ (R02736, EC 1.1.1.363, 1.1.1.49). Catalysed by glucose-6-phosphate 1-dehydrogenase: zwf (BSS2_II0740). Alternatively: beta-D-Glucose 6-phosphate + NAD+ <=> D-Glucono-1,5-lactone 6-phosphate + NADH + H+ (R10907, EC 1.1.1.363). Catalysed by glucose-6-phosphate 1-dehydrogenase: zwf.
2. D-Glucono-1,5-lactone 6-phosphate <=> 6-Phospho-D-gluconate. D-Glucono-1,5-lactone 6-phosphate + H2O <=> 6-Phospho-D-gluconate (R02035, EC 3.1.1.31). Catalysed by 6-phosphogluconolactonase: pgl (BSS2_II0741).
3. 6-Phospho-D-gluconate <=> D-Ribulose 5-phosphate. 6-Phospho-D-gluconate + NADP+ <=> D-Ribulose 5-phosphate + CO2 + NADPH + H+ (R01528, EC 1.1.1.44). Catalysed by 6-phosphogluconate dehydrogenase: gnd (BSS2_II0107). Alternatively: 6-Phospho-D-gluconate + NAD+ <=> D-Ribulose 5-phosphate + CO2 + NADH + H+ (R10221, EC 1.1.1.343). Catalysed by 6-phosphogluconate dehydrogenase: gnd.
4. D-Ribulose 5-phosphate <=> D-Xylulose 5-phosphate (R01529, EC 5.1.3.1). Catalysed by ribulose-phosphate 3-epimerase: rpe (BSS2_I0832).
5. From the product of step 3: D-Ribulose 5-phosphate <=> D-Ribose 5-phosphate. D-Ribose 5-phosphate <=> D-Ribulose 5-phosphate (R01056, EC 5.3.1.6). Catalysed by ribose 5-phosphate isomerase A: rpiA (BSS2_I0984).
6. D-Ribose 5-phosphate + D-Xylulose 5-phosphate <=> Sedoheptulose 7-phosphate + D-Glyceraldehyde 3-phosphate. Sedoheptulose 7-phosphate + D-Glyceraldehyde 3-phosphate <=> D-Ribose 5-phosphate + D-Xylulose 5-phosphate (R01641, EC 2.2.1.1). Catalysed by transketolase: tkt (BSS2_I1672).
7. Sedoheptulose 7-phosphate + D-Glyceraldehyde 3-phosphate <=> D-Erythrose 4-phosphate + D-Fructose 6-phosphate (R08575, EC 2.2.1.2). Catalysed by transaldolase: BSS2_I1746.
8. D-Erythrose 4-phosphate + D-Xylulose 5-phosphate <=> D-Fructose 6-phosphate + D-Glyceraldehyde 3-phosphate. D-Fructose 6-phosphate + D-Glyceraldehyde 3-phosphate <=> D-Erythrose 4-phosphate + D-Xylulose 5-phosphate (R01067, EC 2.2.1.1). Catalysed by transketolase: tkt.
9. D-Fructose 6-phosphate <=> alpha-D-Glucose 6-phosphate. alpha-D-Glucose 6-phosphate <=> D-Fructose 6-phosphate (R13199, EC 5.3.1.9). Catalysed by glucose-6-phosphate isomerase: pgi (BSS2_I0281).
10. alpha-D-Glucose 6-phosphate <=> beta-D-Glucose 6-phosphate (R02739, EC 5.3.1.9). Catalysed by glucose-6-phosphate isomerase: pgi.

Reaction sequence 5:
1. 5-Phospho-alpha-D-ribose 1-diphosphate + L-Glutamine <=> 5-Phosphoribosylamine. 5-Phosphoribosylamine + Diphosphate + L-Glutamate <=> L-Glutamine + 5-Phospho-alpha-D-ribose 1-diphosphate + H2O (R01072, EC 2.4.2.14). Catalysed by amidophosphoribosyltransferase: purF (BSS2_I0437).
2. 5-Phosphoribosylamine <=> 5'-Phosphoribosylglycinamide. ATP + 5-Phosphoribosylamine + Glycine <=> ADP + Orthophosphate + 5'-Phosphoribosylglycinamide (R04144, EC 6.3.4.13). Catalysed by phosphoribosylamine---glycine ligase: BSS2_I0406.
3. 5'-Phosphoribosylglycinamide <=> 5'-Phosphoribosyl-N-formylglycinamide. 10-Formyltetrahydrofolate + 5'-Phosphoribosylglycinamide <=> Tetrahydrofolate + 5'-Phosphoribosyl-N-formylglycinamide (R04325, EC 2.1.2.2). Catalysed by phosphoribosylglycinamide formyltransferase 1: purN (BSS2_I0691).
4. 5'-Phosphoribosyl-N-formylglycinamide <=> 2-(Formamido)-N1-(5'-phosphoribosyl)acetamidine. ATP + 5'-Phosphoribosyl-N-formylglycinamide + L-Glutamine + H2O <=> ADP + Orthophosphate + 2-(Formamido)-N1-(5'-phosphoribosyl)acetamidine + L-Glutamate (R04463, EC 6.3.5.3). Catalysed by phosphoribosylformylglycinamidine synthase subunit PurS: BSS2_I0823; phosphoribosylformylglycinamidine synthase subunit PurQ / glutaminase: purQ (BSS2_I0822); phosphoribosylformylglycinamidine synthase subunit PurL: purL (BSS2_I0819).
5. 2-(Formamido)-N1-(5'-phosphoribosyl)acetamidine <=> Aminoimidazole ribotide. ATP + 2-(Formamido)-N1-(5'-phosphoribosyl)acetamidine <=> ADP + Orthophosphate + Aminoimidazole ribotide (R04208, EC 6.3.3.1). Catalysed by phosphoribosylformylglycinamidine cyclo-ligase: purM (BSS2_I0692).
6. Aminoimidazole ribotide <=> 5-Carboxyamino-1-(5-phospho-D-ribosyl)imidazole. ATP + Aminoimidazole ribotide + HCO3- <=> ADP + Orthophosphate + 5-Carboxyamino-1-(5-phospho-D-ribosyl)imidazole (R07404, EC 6.3.4.18). Catalysed by 5-(carboxyamino)imidazole ribonucleotide synthase: purK (BSS2_I1690).
7. 5-Carboxyamino-1-(5-phospho-D-ribosyl)imidazole <=> 1-(5-Phospho-D-ribosyl)-5-amino-4-imidazolecarboxylate (R07405, EC 5.4.99.18). Catalysed by 5-(carboxyamino)imidazole ribonucleotide mutase: purE (BSS2_I1689).
8. 1-(5-Phospho-D-ribosyl)-5-amino-4-imidazolecarboxylate <=> 1-(5'-Phosphoribosyl)-5-amino-4-(N-succinocarboxamide)-imidazole. ATP + 1-(5-Phospho-D-ribosyl)-5-amino-4-imidazolecarboxylate + L-Aspartate <=> ADP + Orthophosphate + 1-(5'-Phosphoribosyl)-5-amino-4-(N-succinocarboxamide)-imidazole (R04591, EC 6.3.2.6). Catalysed by phosphoribosylaminoimidazole-succinocarboxamide synthase: purC (BSS2_I0824).
9. 1-(5'-Phosphoribosyl)-5-amino-4-(N-succinocarboxamide)-imidazole <=> 1-(5'-Phosphoribosyl)-5-amino-4-imidazolecarboxamide. 1-(5'-Phosphoribosyl)-5-amino-4-(N-succinocarboxamide)-imidazole <=> Fumarate + 1-(5'-Phosphoribosyl)-5-amino-4-imidazolecarboxamide (R04559, EC 4.3.2.2). Catalysed by adenylosuccinate lyase: purB (BSS2_I0831).
10. 1-(5'-Phosphoribosyl)-5-amino-4-imidazolecarboxamide <=> 1-(5'-Phosphoribosyl)-5-formamido-4-imidazolecarboxamide. 10-Formyltetrahydrofolate + 1-(5'-Phosphoribosyl)-5-amino-4-imidazolecarboxamide <=> Tetrahydrofolate + 1-(5'-Phosphoribosyl)-5-formamido-4-imidazolecarboxamide (R04560, EC 2.1.2.3). Catalysed by phosphoribosylaminoimidazolecarboxamide formyltransferase / IMP cyclohydrolase: purH (BSS2_I1757).
11. 1-(5'-Phosphoribosyl)-5-formamido-4-imidazolecarboxamide <=> IMP. IMP + H2O <=> 1-(5'-Phosphoribosyl)-5-formamido-4-imidazolecarboxamide (R01127, EC 3.5.4.10). Catalysed by phosphoribosylaminoimidazolecarboxamide formyltransferase / IMP cyclohydrolase: purH.

Reaction sequence 6:
1. 5-Phospho-alpha-D-ribose 1-diphosphate <=> 1-(5-Phospho-D-ribosyl)-ATP. 1-(5-Phospho-D-ribosyl)-ATP + Diphosphate <=> ATP + 5-Phospho-alpha-D-ribose 1-diphosphate (R01071, EC 2.4.2.17). Catalysed by ATP phosphoribosyltransferase: hisG (BSS2_II0179); ATP phosphoribosyltransferase regulatory subunit: hisZ (BSS2_II0178).
2. 1-(5-Phospho-D-ribosyl)-ATP <=> Phosphoribosyl-AMP. 1-(5-Phospho-D-ribosyl)-ATP + H2O <=> Phosphoribosyl-AMP + Diphosphate (R04035, EC 3.6.1.31). Catalysed by phosphoribosyl-ATP pyrophosphohydrolase: hisE (BSS2_I2020).
3. Phosphoribosyl-AMP <=> 5-(5-Phospho-D-ribosylaminoformimino)-1-(5-phosphoribosyl)-imidazole-4-carboxamide. Phosphoribosyl-AMP + H2O <=> 5-(5-Phospho-D-ribosylaminoformimino)-1-(5-phosphoribosyl)-imidazole-4-carboxamide (R04037, EC 3.5.4.19). Catalysed by phosphoribosyl-AMP cyclohydrolase: hisI (BSS2_I1048).
4. 5-(5-Phospho-D-ribosylaminoformimino)-1-(5-phosphoribosyl)-imidazole-4-carboxamide <=> N-(5'-Phospho-D-1'-ribulosylformimino)-5-amino-1-(5''-phospho-D-ribosyl)-4-imidazolecarboxamide (R04640, EC 5.3.1.16). Catalysed by phosphoribosylformimino-5-aminoimidazole carboxamide ribotide isomerase: hisA (BSS2_I2018).
5. N-(5'-Phospho-D-1'-ribulosylformimino)-5-amino-1-(5''-phospho-D-ribosyl)-4-imidazolecarboxamide <=> D-erythro-1-(Imidazol-4-yl)glycerol 3-phosphate. N-(5'-Phospho-D-1'-ribulosylformimino)-5-amino-1-(5''-phospho-D-ribosyl)-4-imidazolecarboxamide + L-Glutamine <=> D-erythro-1-(Imidazol-4-yl)glycerol 3-phosphate + 1-(5'-Phosphoribosyl)-5-amino-4-imidazolecarboxamide + L-Glutamate (R04558, EC 4.3.2.10). Catalysed by imidazole glycerol-phosphate synthase subunit HisF: hisF (BSS2_I2019); imidazole glycerol-phosphate synthase subunit HisH: hisH (BSS2_I2017).
6. D-erythro-1-(Imidazol-4-yl)glycerol 3-phosphate <=> 3-(Imidazol-4-yl)-2-oxopropyl phosphate. D-erythro-1-(Imidazol-4-yl)glycerol 3-phosphate <=> 3-(Imidazol-4-yl)-2-oxopropyl phosphate + H2O (R03457, EC 4.2.1.19). Catalysed by imidazoleglycerol-phosphate dehydratase: hisB (BSS2_I2015).
7. 3-(Imidazol-4-yl)-2-oxopropyl phosphate <=> L-Histidinol phosphate. L-Histidinol phosphate + 2-Oxoglutarate <=> 3-(Imidazol-4-yl)-2-oxopropyl phosphate + L-Glutamate (R03243, EC 2.6.1.9). Catalysed by histidinol-phosphate aminotransferase: BSS2_I0617, hisC (BSS2_I1921).
8. L-Histidinol phosphate <=> L-Histidinol. L-Histidinol phosphate + H2O <=> L-Histidinol + Orthophosphate (R03013, EC 3.1.3.15). Catalysed by histidinol-phosphatase: BSS2_II0044.
9. L-Histidinol <=> L-Histidinal. L-Histidinol + NAD+ <=> L-Histidinal + NADH + H+ (R03012, EC 1.1.1.23). Catalysed by histidinol dehydrogenase: hisD (BSS2_I0245).
10. L-Histidinal <=> L-Histidine. L-Histidinal + H2O + NAD+ <=> L-Histidine + NADH + H+ (R01163, EC 1.1.1.23). Catalysed by histidinol dehydrogenase: hisD.

Reaction sequence 7:
1. L-Aspartate <=> 4-Phospho-L-aspartate. ATP + L-Aspartate <=> ADP + 4-Phospho-L-aspartate (R00480, EC 2.7.2.4). Catalysed by aspartate kinase: BSS2_I1810.
2. 4-Phospho-L-aspartate <=> L-Aspartate 4-semialdehyde. L-Aspartate 4-semialdehyde + Orthophosphate + NADP+ <=> 4-Phospho-L-aspartate + NADPH + H+ (R02291, EC 1.2.1.11). Catalysed by aspartate-semialdehyde dehydrogenase: asd (BSS2_II0840).
3. L-Aspartate 4-semialdehyde <=> (2S,4S)-4-Hydroxy-2,3,4,5-tetrahydrodipicolinate. L-Aspartate 4-semialdehyde + Pyruvate <=> (2S,4S)-4-Hydroxy-2,3,4,5-tetrahydrodipicolinate + H2O (R10147, EC 4.3.3.7). Catalysed by 4-hydroxy-tetrahydrodipicolinate synthase: dapA (BSS2_I0628), BSS2_II0388.
4. (2S,4S)-4-Hydroxy-2,3,4,5-tetrahydrodipicolinate <=> 2,3,4,5-Tetrahydrodipicolinate. 2,3,4,5-Tetrahydrodipicolinate + NAD+ + H2O <=> (2S,4S)-4-Hydroxy-2,3,4,5-tetrahydrodipicolinate + NADH + H+ (R04198, EC 1.17.1.8). Catalysed by 4-hydroxy-tetrahydrodipicolinate reductase: dapB (BSS2_II0999). Alternatively: 2,3,4,5-Tetrahydrodipicolinate + NADP+ + H2O <=> (2S,4S)-4-Hydroxy-2,3,4,5-tetrahydrodipicolinate + NADPH + H+ (R04199, EC 1.17.1.8). Catalysed by 4-hydroxy-tetrahydrodipicolinate reductase: dapB.
5. 2,3,4,5-Tetrahydrodipicolinate <=> N-Succinyl-2-L-amino-6-oxoheptanedioate. Succinyl-CoA + 2,3,4,5-Tetrahydrodipicolinate + H2O <=> CoA + N-Succinyl-2-L-amino-6-oxoheptanedioate (R04365, EC 2.3.1.117). Catalysed by 2,3,4,5-tetrahydropyridine-2,6-dicarboxylate N-succinyltransferase: dapD (BSS2_II0976).
6. N-Succinyl-2-L-amino-6-oxoheptanedioate <=> N-Succinyl-LL-2,6-diaminoheptanedioate. N-Succinyl-LL-2,6-diaminoheptanedioate + 2-Oxoglutarate <=> N-Succinyl-2-L-amino-6-oxoheptanedioate + L-Glutamate (R04475, EC 2.6.1.17). Catalysed by acetylornithine/N-succinyldiaminopimelate aminotransferase: argD (BSS2_I0297).

The pathway described above: Metabolic pathways - Brucella suis bv. 1
KEGG pathway bsf01100
Class: Pathway map
